AC (cumbof/muODE): ethanol degradation I
Organism: an organism or community that the file does not name
20 reactions and 9 genes.

- NAD + Ethanol ⇌ H+ + NADH + Acetaldehyde in the cytosol. Ethanol:NAD+ oxidoreductase (EC 1.1.1.1), encoded by CP102254_1_1132 or CP102254_1_1428 or CP102254_1_157 or CP102254_1_2077 or CP102254_1_2366 or CP102254_1_777.
- NAD + CoA + Acetaldehyde ⇌ H+ + NADH + Acetyl-CoA in the cytosol. acetaldehyde:NAD+ oxidoreductase (CoA-acetylating) (EC 1.2.1.10), no gene assigned.
- NAD + Glycerol ⇌ H+ + NADH + D-Glyceraldehyde in the cytosol. Glycerol:NAD+ oxidoreductase (EC 1.1.1.1), encoded by CP102254_1_1132 or CP102254_1_1428 or CP102254_1_157 or CP102254_1_2077 or CP102254_1_2366 or CP102254_1_2567 or CP102254_1_3108 or CP102254_1_777 or CP102254_1_817.
- NAD + CoA + Butanal ⇌ H+ + NADH + Butyryl-CoA in the cytosol. butanal:NAD+ oxidoreductase (CoA-acylating) (EC 1.2.1.10), no gene assigned.
- NAD + Retinol ⇌ H+ + NADH + Retinal in the cytosol. Retinol:NAD+ oxidoreductase (EC 1.1.1.1), encoded by CP102254_1_1132 or CP102254_1_1428 or CP102254_1_157 or CP102254_1_2077 or CP102254_1_2366 or CP102254_1_777.
- NADH + Mevaldate → NAD + Mevalonic acid in the cytosol. (R)-Mevalonate:NAD+ oxidoreductase (EC 1.1.1.1), encoded by CP102254_1_1132 or CP102254_1_1428 or CP102254_1_157 or CP102254_1_2077 or CP102254_1_2366 or CP102254_1_777.
- H+ + NADH + Propanal ⇌ NAD + Optal in the cytosol. Propane-1,3-diol:NAD+ 1-oxidoreductase (EC 1.1.1.1), encoded by CP102254_1_1132 or CP102254_1_1428 or CP102254_1_157 or CP102254_1_2077 or CP102254_1_2366 or CP102254_1_777.
- NAD + 2-phenylethanol ⇌ H+ + NADH + alpha-Tolualdehyde in the cytosol. Phenylethylalcohol:NAD+ oxidoreductase (EC 1.1.1.1), encoded by CP102254_1_1132 or CP102254_1_1428 or CP102254_1_157 or CP102254_1_2077 or CP102254_1_2366 or CP102254_1_777.
- NAD + Tyrosol ⇌ H+ + NADH + 4-Hydroxyphenylacetaldehyde in the cytosol. 4-Hydroxyphenylethanol:NAD+ oxidoreductase (EC 1.1.1.1), encoded by CP102254_1_1132 or CP102254_1_1428 or CP102254_1_157 or CP102254_1_2077 or CP102254_1_2366 or CP102254_1_777.
- NAD + 5beta-Cholestane-3alpha,7alpha,26-triol ⇌ H+ + NADH + 3alpha,7alpha-Dihydroxy-5beta-cholestan-26-al in the cytosol. rxn03282 (EC 1.1.1.1), encoded by CP102254_1_1132 or CP102254_1_1428 or CP102254_1_157 or CP102254_1_2077 or CP102254_1_2366 or CP102254_1_777.
- NAD + 3,4-Dihydroxyphenylethyleneglycol ⇌ H+ + NADH + 3,4-Dihydroxymandelaldehyde in the cytosol. 3,4-Dihydroxyphenylethyleneglycol:NAD+ oxidoreductase (EC 1.1.1.1), encoded by CP102254_1_1132 or CP102254_1_1428 or CP102254_1_157 or CP102254_1_2077 or CP102254_1_2366 or CP102254_1_777.
- NAD + Isoamyl alcohol ⇌ H+ + NADH + 3-Methylbutanal in the cytosol. 3-Methylbutanol:NAD(P) oxidoreductase (EC 1.1.1.1), encoded by CP102254_1_1132 or CP102254_1_1428 or CP102254_1_157 or CP102254_1_2077 or CP102254_1_2366 or CP102254_1_777.
- NAD + 1-Naphthalenemethanol ⇌ H+ + NADH + 1-Naphthaldehyde in the cytosol. 1-hydroxymethylnaphthalene:NAD+ oxidoreductase (EC 1.1.1.1), encoded by CP102254_1_1132 or CP102254_1_1428 or CP102254_1_157 or CP102254_1_2077 or CP102254_1_2366 or CP102254_1_777.
- NAD + (2-Naphthyl)methanol ⇌ H+ + NADH + 2-Naphthaldehyde in the cytosol. (2-naphthyl)methanol:NAD+ oxidoreductase (EC 1.1.1.1), encoded by CP102254_1_1132 or CP102254_1_1428 or CP102254_1_157 or CP102254_1_2077 or CP102254_1_2366 or CP102254_1_777.
- H+ + NADH + Chloral hydrate → H2O + NAD + Trichloroethanol in the cytosol. Trichloroethanol:NAD+ oxidoreductase (EC 1.1.1.1), encoded by CP102254_1_1132 or CP102254_1_1428 or CP102254_1_157 or CP102254_1_2077 or CP102254_1_2366 or CP102254_1_777.
- H+ + NADH + Aldophosphamide ⇌ NAD + Alcophosphamide in the cytosol. alcophosphamide:NAD+ oxidoreductase (EC 1.1.1.1), encoded by CP102254_1_1132 or CP102254_1_1428 or CP102254_1_157 or CP102254_1_2077 or CP102254_1_2366 or CP102254_1_777.
- NAD + 2-Phenyl-1,3-propanediol monocarbamate ⇌ H+ + NADH + 3-Carbamoyl-2-phenylpropionaldehyde in the cytosol. 2-phenyl-1,3-propanediol monocarbamate:NAD+ oxidoreductase (EC 1.1.1.1), encoded by CP102254_1_1132 or CP102254_1_1428 or CP102254_1_157 or CP102254_1_2077 or CP102254_1_2366 or CP102254_1_777.
- NAD + 4-Hydroxy-5-phenyltetrahydro-1,3-oxazin-2-one ⇌ H+ + NADH + 5-Phenyl-1,3-oxazinane-2,4-dione in the cytosol. 4-hydroxy-5-phenyltetrahydro-1,3-oxazin-2-one:NAD+ oxidoreductase (EC 1.1.1.1), encoded by CP102254_1_1132 or CP102254_1_1428 or CP102254_1_157 or CP102254_1_2077 or CP102254_1_2366 or CP102254_1_777.
- NAD + trans-3-Chloro-2-propene-1-ol ⇌ H+ + NADH + 3-Chloroallyl aldehyde in the cytosol. trans-3-Chloro-2-propene-1-ol:NAD+ oxidoreductase (EC 1.1.1.1), encoded by CP102254_1_1132 or CP102254_1_1428 or CP102254_1_157 or CP102254_1_2077 or CP102254_1_2366 or CP102254_1_777.
- NAD + cis-3-Chloro-2-propene-1-ol ⇌ H+ + NADH + cis-3-Chloroallyl aldehyde in the cytosol. cis-3-Chloro-2-propene-1-ol:NAD+ oxidoreductase (EC 1.1.1.1), encoded by CP102254_1_1132 or CP102254_1_1428 or CP102254_1_157 or CP102254_1_2077 or CP102254_1_2366 or CP102254_1_777.